One subsystem of SRR9220622.asm1 (Gibbons-Lab/2021_microbiome_course_data), a genome-scale metabolic model of an organism or community that the file does not name: 223 reactions and 258 genes (part 2 of 2).
The model file names no subsystems; reactions are grouped by the subsystem or pathway that their identifiers have in BiGG, VMH, KEGG or MetaCyc, so a group may be only a fragment of its pathway.

- H+ [extracellular space] + Lipoate [extracellular space] => H+ [cytosol] + Lipoate [cytosol]. Lipoate transport via proton symport, encoded by k141_181_98.
- ATP [cytosol] + H2O [cytosol] + Laminaribiose [extracellular space] => ADP [cytosol] + H+ [cytosol] + Laminaribiose [cytosol] + Phosphate [cytosol]. Laminoribiose transport via ABC-transporter, encoded by (k141_373_5 and k141_48_49) or (k141_290_10 and k141_290_11 and k141_290_9).
- ATP [cytosol] + H2O [cytosol] + Lysine-glutamine-glycine tripeptide [extracellular space] => ADP [cytosol] + H+ [cytosol] + Lysine-glutamine-glycine tripeptide [cytosol] + Phosphate [cytosol]. Tripeptide transport, encoded by k141_411_7.
- H+ [extracellular space] + L-Lysine [cytosol] => H+ [cytosol] + L-Lysine [extracellular space]. L lysine transport out via proton antiport reversible, encoded by k141_139_8 or k141_156_41.
- ATP [cytosol] + H2O [cytosol] + Maltoheptaose [extracellular space] => ADP [cytosol] + H+ [cytosol] + Maltoheptaose [cytosol] + Phosphate [cytosol]. MALTHPabc, encoded by k141_48_68 and k141_48_74.
- ATP [cytosol] + H2O [cytosol] + Maltohexaose [extracellular space] => ADP [cytosol] + H+ [cytosol] + Maltohexaose [cytosol] + Phosphate [cytosol]. Maltohexaose transport via ABC system, encoded by k141_290_10 and k141_290_9 and k141_48_74.
- ATP [cytosol] + H2O [cytosol] + Maltotriose [extracellular space] => ADP [cytosol] + H+ [cytosol] + Maltotriose [cytosol] + Phosphate [cytosol]. Maltotriose transport via ABC system (EC 3.6.3), encoded by (k141_290_11 and k141_290_9) or (k141_290_10 and k141_290_11 and k141_290_9) or (k141_290_10 and k141_290_9 and k141_48_74).
- ATP [cytosol] + H2O [cytosol] + Maltose [extracellular space] => ADP [cytosol] + H+ [cytosol] + Maltose [cytosol] + Phosphate [cytosol]. Maltose transport via ABC system (EC 3.6.3.19), encoded by k141_290_9 or k141_48_68 or k141_48_74 or (k141_290_10 and k141_290_9) or (k141_290_10 and k141_460_112) or (k141_290_11 and k141_290_9) or (k141_48_68 and k141_48_74) or (k141_290_10 and k141_290_11 and k141_290_9) or (k141_290_9 and k141_460_111 and k141_460_113).
- Maltose [extracellular space] + Phosphoenolpyruvate [cytosol] => Maltose 6'-phosphate [cytosol] + Pyruvate [cytosol]. Maltose transport via PEP:Pyr PTS, encoded by (k141_137_87 and k141_86_2) or (k141_137_88 and k141_484_18) or (k141_137_88 and k141_518_60 and k141_86_2).
- H+ [extracellular space] + L-Malate [extracellular space] => H+ [cytosol] + L-Malate [cytosol]. L malate reversible transport via proton symport, encoded by k141_147_4 or k141_365_12 or k141_411_79.
- L-Malate [extracellular space] + Sodium [extracellular space] => L-Malate [cytosol] + Sodium [cytosol]. Namalate symporter, encoded by k141_411_79.
- L-Malate [extracellular space] + Sodium [extracellular space] => L-Malate [periplasm] + Sodium [periplasm]. Na+/malate symporter, encoded by k141_411_79.
- D-Mannose [extracellular space] + Phosphoenolpyruvate [cytosol] => D-Mannose 6-phosphate [cytosol] + Pyruvate [cytosol]. D-mannose transport via PEP:Pyr PTS, encoded by k141_321_66 or (k141_137_88 and k141_411_192) or (k141_137_88 and k141_411_193) or (k141_137_88 and k141_411_194) or (k141_137_88 and k141_549_87) or (k141_321_64 and k141_411_194) or (k141_343_87 and k141_343_88) or (k141_137_88 and k141_518_60 and k141_549_87) or (k141_321_130 and k141_343_87 and k141_343_88) or (k141_321_63 and k141_411_194 and k141_453_26) or (k141_321_64 and k141_411_194 and k141_453_27) or (k141_321_64 and k141_411_192 and k141_411_194 and k141_453_27).
- ATP [cytosol] + H2O [cytosol] + Melibiose [extracellular space] => ADP [cytosol] + H+ [cytosol] + Melibiose [cytosol] + Phosphate [cytosol]. Melibiose transport via ABC system (import), encoded by k141_290_10 and k141_290_11 and k141_290_9.
- ATP [cytosol] + H2O [cytosol] + D-Methionine [extracellular space] => ADP [cytosol] + H+ [cytosol] + D-Methionine [cytosol] + Phosphate [cytosol]. D-methionine transport via ABC system, encoded by (k141_345_6 and k141_345_7) or (k141_345_5 and k141_345_6 and k141_345_7) or (k141_345_6 and k141_345_7 and k141_436_9) or (k141_411_286 and k141_411_287 and k141_50_62).
- ATP [cytosol] + H2O [cytosol] + L-Methionine Sulfoxide [extracellular space] => ADP [cytosol] + H+ [cytosol] + L-Methionine Sulfoxide [cytosol] + Phosphate [cytosol]. L-Methionine S-oxide transport via ABC system, encoded by k141_345_6 or (k141_345_5 and k141_345_6).
- ATP [cytosol] + H2O [cytosol] + L-methionine-R-sulfoxide [extracellular space] => ADP [cytosol] + H+ [cytosol] + L-methionine-R-sulfoxide [cytosol] + Phosphate [cytosol]. L-Methionine R-oxide transport via ABC system, encoded by k141_345_6 or (k141_345_5 and k141_345_6).
- ATP [cytosol] + H2O [cytosol] + L methionine R oxide [extracellular space] => ADP [cytosol] + H+ [cytosol] + L methionine R oxide [cytosol] + Phosphate [cytosol]. L methionine R oxide transport via ABC system, encoded by (k141_345_5 and k141_345_6 and k141_345_7) or (k141_411_286 and k141_411_287 and k141_50_62).
- ATP [cytosol] + H2O [cytosol] + L Methionine S oxide [extracellular space] => ADP [cytosol] + H+ [cytosol] + L Methionine S oxide [cytosol] + Phosphate [cytosol]. L methionine S oxide transport via ABC system, encoded by (k141_345_5 and k141_345_6 and k141_345_7) or (k141_411_286 and k141_411_287 and k141_50_62).
- ATP [cytosol] + H2O [cytosol] + L-Methionine [extracellular space] => ADP [cytosol] + H+ [cytosol] + L-Methionine [cytosol] + Phosphate [cytosol]. L-methionine transport via ABC system, encoded by k141_209_49 or k141_345_6 or k141_411_286 or k141_411_287 or k141_538_38 or (k141_345_5 and k141_345_6) or (k141_345_6 and k141_345_7) or (k141_345_5 and k141_345_6 and k141_345_7) or (k141_345_6 and k141_345_7 and k141_436_9) or (k141_411_286 and k141_411_287 and k141_50_62).
- D-Mannitol [extracellular space] + Phosphoenolpyruvate [cytosol] => D-Mannitol 1-phosphate [cytosol] + Pyruvate [cytosol]. Mannitol transport via PEP:Pyr PTS, encoded by (k141_137_88 and k141_172_64) or (k141_172_64 and k141_363_2) or (k141_137_88 and k141_172_129 and k141_172_64 and k141_363_2).
- ATP [cytosol] + H2O [cytosol] + Methanesulfonate [extracellular space] => ADP [cytosol] + H+ [cytosol] + Methanesulfonate [cytosol] + Phosphate [cytosol]. Methanesulfonate transport via ABC system, encoded by k141_209_64 and k141_380_4.
- 4 H+ [cytosol] + Sodium [cytosol] + NADH [cytosol] + Ubiquinone-8 [cytosol] => 3 H+ [periplasm] + Sodium [periplasm] + NAD+ [cytosol] + Ubiquinol-8 [cytosol]. NADH: quinone oxidoreductas, NQR-type, encoded by k141_411_4.
- 2 H+ [extracellular space] + Sodium [cytosol] => 2 H+ [cytosol] + Sodium [extracellular space]. Sodium proton antiporter (H:NA is 2), encoded by k141_460_14 or k141_50_30 or (k141_194_1 and k141_460_14).
- H+ [extracellular space] + Nitrate [extracellular space] => H+ [cytosol] + Nitrate [cytosol]. Nitrate transport in via proton symport, encoded by k141_137_18 or k141_362_42.
- H+ [periplasm] + Octadecanoate (n-C18:0) [periplasm] => H+ [cytosol] + Octadecanoate (n-C18:0) [cytosol]. Octadecanoate transport via proton symport, encoded by k141_50_102.
- H+ [periplasm] + Octadecenoate (n-C18:1) [periplasm] => H+ [cytosol] + Octadecenoate (n-C18:1) [cytosol]. Octadecenoate transport via proton symport, encoded by k141_50_102.
- H+ [extracellular space] + L-Phenylalanine [extracellular space] => H+ [cytosol] + L-Phenylalanine [cytosol]. L phenylalanine reversible transport via proton symport, encoded by k141_147_77 or k141_181_227.
- ATP [cytosol] + H2O [cytosol] + Phosphate [extracellular space] => ADP [cytosol] + H+ [cytosol] + 2 Phosphate [cytosol]. Phosphate transport via ABC system (EC 3.6.3.27), encoded by k141_424_24 or k141_424_25 or k141_424_26 or k141_460_87 or k141_67_77 or (k141_424_24 and k141_424_26) or (k141_424_25 and k141_424_26) or (k141_424_26 and k141_460_87) or (k141_424_26 and k141_538_39) or (k141_424_24 and k141_424_25 and k141_424_26) or (k141_424_24 and k141_424_26 and k141_460_87).
- ATP [cytosol] + H2O [cytosol] + Diphosphate [extracellular space] => ADP [cytosol] + H+ [cytosol] + Phosphate [cytosol] + Diphosphate [cytosol]. Diphosphate transport in via ABC system, encoded by k141_424_26 and k141_460_87.
- H+ [extracellular space] + Diphosphate [extracellular space] => H+ [cytosol] + Diphosphate [cytosol]. Diphosphate transporter,, encoded by k141_67_77.
- ATP [cytosol] + H2O [cytosol] + Proline-histidine-glutamine tripeptide [extracellular space] => ADP [cytosol] + H+ [cytosol] + Phosphate [cytosol] + Proline-histidine-glutamine tripeptide [cytosol]. Tripeptide Opp3 transport, encoded by k141_373_5 and k141_373_6 and k141_373_7 and k141_373_8 and k141_538_58.
- ATP [cytosol] + H2O [cytosol] + L-Proline [extracellular space] => ADP [cytosol] + H+ [cytosol] + Phosphate [cytosol] + L-Proline [cytosol]. L-proline transport via ABC system, encoded by k141_166_7 or k141_209_49 or k141_226_10 or k141_411_286 or k141_411_287 or k141_538_38 or (k141_123_6 and k141_123_7) or (k141_226_10 and k141_226_11).
- ATP [cytosol] + H2O [cytosol] + Putrescine [extracellular space] => ADP [cytosol] + H+ [cytosol] + Phosphate [cytosol] + Putrescine [cytosol]. Putrescine transport via ABC system (EC 3.6.3.31), encoded by k141_115_33 or k141_518_33 or k141_538_86 or (k141_518_33 and k141_518_35 and k141_518_36) or (k141_518_33 and k141_518_34 and k141_518_35 and k141_538_85) or (k141_518_33 and k141_518_35 and k141_518_36 and k141_538_87) or (k141_518_33 and k141_518_36 and k141_538_87 and k141_538_88).
- Agmatine [periplasm] + Putrescine [cytosol] <=> Agmatine [cytosol] + Putrescine [periplasm]. Agmatine/putrescine antiporter (periplasm), encoded by k141_247_184.
- H+ [extracellular space] + Riboflavin C17H20N4O6 [extracellular space] => H+ [cytosol] + Riboflavin C17H20N4O6 [cytosol]. Riboflavin transport in via proton symport, encoded by k141_156_33.
- ATP [cytosol] + H2O [cytosol] + L-Rhamnose [extracellular space] => ADP [cytosol] + H+ [cytosol] + Phosphate [cytosol] + L-Rhamnose [cytosol]. L-rhamnose transport (ATP-dependent), encoded by k141_172_3 and k141_172_4 and k141_373_7.
- Phosphoenolpyruvate [cytosol] + Salicin [extracellular space] => Pyruvate [cytosol] + Salicin 6-phosphate [cytosol]. Salicin transport via PEP:Pyr PTS, encoded by k141_137_88 or (k141_137_88 and k141_323_6).
- Salicylate [extracellular space] <=> Salicylate [cytosol]. SALCt, no gene assigned.
- ATP [cytosol] + H2O [cytosol] + Serine-glutamine-glycine tripeptide [extracellular space] => ADP [cytosol] + H+ [cytosol] + Phosphate [cytosol] + Serine-glutamine-glycine tripeptide [cytosol]. Tripeptide transport, encoded by k141_411_7 or (k141_373_5 and k141_373_6 and k141_373_7 and k141_373_8 and k141_538_58).
- ATP [cytosol] + H2O [cytosol] + L-Serine [periplasm] => ADP [cytosol] + H+ [cytosol] + Phosphate [cytosol] + L-Serine [cytosol]. L-serine transport via ABC system (periplasm), encoded by k141_272_23 and k141_460_116 and k141_460_117 and k141_460_118.
- H+ [extracellular space] + L-Serine [extracellular space] => H+ [cytosol] + L-Serine [cytosol]. L serine reversible transport via proton symport, encoded by k141_139_38 or k141_147_77 or k141_403_69 or k141_549_98.
- H+ [extracellular space] + Shikimate [extracellular space] => H+ [cytosol] + Shikimate [cytosol]. SKMt2, encoded by k141_365_17.
- ATP [cytosol] + H2O [cytosol] + Iron bound extracellular staphyloferrin A [extracellular space] => ADP [cytosol] + Fe2+ [cytosol] + H+ [cytosol] + Phosphate [cytosol] + Staphyloferrin A [cytosol]. Siderophore Mediated Iron Acquisition: Staphyloferrin B transport via ABC, encoded by k141_247_171 and k141_451_11 and k141_451_12 and k141_451_13.
- ATP [cytosol] + H2O [cytosol] + Staphyloferrin A [cytosol] => ADP [cytosol] + H+ [cytosol] + Phosphate [cytosol] + Staphyloferrin A [extracellular space]. Siderophore Mediated Iron Acquisition: Staphyloferrin A export, encoded by k141_247_169 and k141_247_170 and k141_247_171.
- H+ [extracellular space] + Sulfate [extracellular space] => H+ [cytosol] + Sulfate [cytosol]. Sulfate transport in via proton symport, encoded by k141_362_23.
- ATP [cytosol] + H2O [cytosol] + Spermidine [extracellular space] => ADP [cytosol] + H+ [cytosol] + Phosphate [cytosol] + Spermidine [cytosol]. Spermidine transport via ABC system (EC 3.6.3.31), encoded by k141_518_33 or k141_518_35 or (k141_518_33 and k141_518_35 and k141_518_36) or (k141_518_33 and k141_518_34 and k141_518_35 and k141_538_85) or (k141_518_33 and k141_518_35 and k141_518_36 and k141_538_87) or (k141_518_33 and k141_518_36 and k141_538_87 and k141_538_88).
- ATP [cytosol] + H2O [cytosol] + Sucrose [periplasm] => ADP [cytosol] + H+ [cytosol] + Phosphate [cytosol] + Sucrose [cytosol]. Sucrose ABC transporter (periplasm), encoded by k141_290_10 and k141_48_74.
- Phosphoenolpyruvate [cytosol] + Sucrose [extracellular space] => Pyruvate [cytosol] + Sucrose 6-phosphate [cytosol]. Sucrose transport via PEP:Pyr PTS, encoded by k141_137_88 or k141_147_109 or (k141_137_76 and k141_137_88) or (k141_137_88 and k141_323_6).
- ATP [cytosol] + H2O [cytosol] + Sulfoacetate [extracellular space] => ADP [cytosol] + H+ [cytosol] + Phosphate [cytosol] + Sulfoacetate [cytosol]. Sulfoacetate transport via ABC system, encoded by k141_209_64 and k141_380_4.
- ATP [cytosol] + H2O [cytosol] + Sulfate [extracellular space] => ADP [cytosol] + H+ [cytosol] + Phosphate [cytosol] + Sulfate [cytosol]. Sulfate transport via ABC system (EC 3.6.3.25), encoded by k141_137_83 or (k141_137_82 and k141_181_184) or (k141_137_82 and k141_247_4) or (k141_181_184 and k141_247_5) or (k141_247_4 and k141_247_5) or (k141_137_81 and k141_137_82 and k141_137_83 and k141_343_49).
- Sulfur [extracellular space] <=> Sulfur [cytosol]. Sulfur diffusion, spontaneous (no gene).
- Succinate [cytosol] + L-tartrate [extracellular space] <=> Succinate [extracellular space] + L-tartrate [cytosol]. Tartrate/succinate antiporter, encoded by k141_549_22.
- ATP [cytosol] + H2O [cytosol] + Taurine [extracellular space] => ADP [cytosol] + H+ [cytosol] + Phosphate [cytosol] + Taurine [cytosol]. Taurine transport via ABC system (EC 3.6.3.36), encoded by k141_380_3 or k141_380_4 or k141_380_5 or (k141_209_64 and k141_380_4) or (k141_209_62 and k141_209_64 and k141_209_65).
- H+ [extracellular space] + Thymidine [extracellular space] => H+ [cytosol] + Thymidine [cytosol]. Thymidine transport in via proton symport, encoded by k141_436_33 or k141_49_29 or k141_549_93.
- ATP [cytosol] + H2O [cytosol] + Thiamin [extracellular space] => ADP [cytosol] + H+ [cytosol] + Phosphate [cytosol] + Thiamin [cytosol]. Thiamine transport via ABC system, encoded by k141_538_49.
- H+ [extracellular space] + L-Threonine [extracellular space] => H+ [cytosol] + L-Threonine [cytosol]. L threonine reversible transport via proton symport, encoded by k141_147_77.
- ATP [cytosol] + H2O [cytosol] + Trehalose [extracellular space] => ADP [cytosol] + H+ [cytosol] + Phosphate [cytosol] + Trehalose [cytosol]. Trehalose  transport via ABC system, encoded by (k141_290_11 and k141_290_9) or (k141_48_68 and k141_48_74).
- Phosphoenolpyruvate [cytosol] + Trehalose [extracellular space] => Pyruvate [cytosol] + Alpha,alpha'-Trehalose 6-phosphate [cytosol]. Trehalose transport via PEP:Pyr PTS (EC 2.7.1.69), encoded by (k141_137_88 and k141_147_109) or (k141_137_88 and k141_323_6) or (k141_518_60 and k141_86_2).
- H+ [extracellular space] + L-Tryptophan [extracellular space] => H+ [cytosol] + L-Tryptophan [cytosol]. L tryptophan reversible transport via proton symport, encoded by k141_147_77 or k141_181_227.
- H+ [extracellular space] + Thiosulfate [extracellular space] => H+ [cytosol] + Thiosulfate [cytosol]. Thiosulfate permease, encoded by k141_74_4.
- ATP [cytosol] + H2O [cytosol] + Thiosulfate [extracellular space] => ADP [cytosol] + H+ [cytosol] + Phosphate [cytosol] + Thiosulfate [cytosol]. Thiosulfate transport via ABC system (EC 3.6.3.25), encoded by (k141_137_82 and k141_181_184) or (k141_137_82 and k141_247_4) or (k141_181_184 and k141_247_5) or (k141_247_4 and k141_247_5) or (k141_137_81 and k141_137_82 and k141_137_83 and k141_343_49).
- H+ [periplasm] + Tetradecanoate (n-C14:0) [periplasm] => H+ [cytosol] + Tetradecanoate (n-C14:0) [cytosol]. Tetradecanoate transport via proton symport, encoded by k141_50_103.
- H+ [extracellular space] + Tetracycline [cytosol] => H+ [cytosol] + Tetracycline [extracellular space]. Tetracyline/H+ Antiport, encoded by k141_518_109.
- H+ [extracellular space] + L-Tyrosine [extracellular space] => H+ [cytosol] + L-Tyrosine [cytosol]. L tyrosine reversible transport via proton symport, encoded by k141_147_77 or k141_181_227.
- H+ [extracellular space] + Urate [extracellular space] => H+ [cytosol] + Urate [cytosol]. Urate permease, encoded by k141_156_74.
- H+ [extracellular space] + Uracil [extracellular space] => H+ [cytosol] + Uracil [cytosol]. Uracil transport in via proton symport, encoded by k141_137_13 or k141_156_74 or k141_166_21 or k141_247_47 or k141_518_147.
- ATP [cytosol] + H2O [cytosol] + L-Valine [extracellular space] => ADP [cytosol] + H+ [cytosol] + Phosphate [cytosol] + L-Valine [cytosol]. L-valine transport via ABC system, encoded by k141_209_49 or k141_411_286 or k141_411_287 or k141_538_38 or (k141_460_116 and k141_460_117 and k141_460_118 and k141_460_119).
- H+ [extracellular space] + L-Valine [extracellular space] => H+ [cytosol] + L-Valine [cytosol]. L valine reversible transport via proton symport, encoded by k141_380_34.
- H+ [extracellular space] + Xanthine [extracellular space] => H+ [cytosol] + Xanthine [cytosol]. Xanthine transport in via proton symport, encoded by k141_156_74 or k141_156_79 or k141_172_120.
- ATP [cytosol] + H2O [cytosol] + Xylotriose [extracellular space] => ADP [cytosol] + H+ [cytosol] + Phosphate [cytosol] + Xylotriose [cytosol]. Xylotriose ABC transport, encoded by k141_48_49.
- ATP [cytosol] + H2O [cytosol] + Xylan (4 backbone units, 1 glcur side chain) [extracellular space] => ADP [cytosol] + H+ [cytosol] + Phosphate [cytosol] + Xylan (4 backbone units, 1 glcur side chain) [cytosol]. Oligo-xylan ABC transport, encoded by k141_48_49 or (k141_172_3 and k141_373_7 and k141_373_8 and k141_48_50 and k141_549_75).
- ATP [cytosol] + H2O [cytosol] + Xylobiose [extracellular space] => ADP [cytosol] + H+ [cytosol] + Phosphate [cytosol] + Xylobiose [cytosol]. Xylobiose ABC transport, encoded by k141_48_49.
- ATP [cytosol] + H2O [cytosol] + D-Xylose [extracellular space] => ADP [cytosol] + H+ [cytosol] + Phosphate [cytosol] + D-Xylose [cytosol]. D-xylose transport via ABC system, encoded by k141_48_49 or (k141_278_3 and k141_311_22) or (k141_172_3 and k141_373_7 and k141_373_8 and k141_48_50 and k141_549_75).
- H+ [extracellular space] + D-Xylose [extracellular space] => H+ [cytosol] + D-Xylose [cytosol]. D-xylose transport in via proton symport, encoded by k141_156_17 or k141_403_26.
- Folate [extracellular space] => Folate [cytosol]. Facilitated diffusion, encoded by k141_156_33.
- R Acetoin [extracellular space] + ATP [cytosol] + H2O [cytosol] => R Acetoin [cytosol] + ADP [cytosol] + H+ [cytosol] + Phosphate [cytosol]. Acetoin transport via ABC system, encoded by k141_518_42 or (k141_122_29 and k141_538_22).
- R Acetoin [cytosol] + ATP [cytosol] + H2O [cytosol] => R Acetoin [extracellular space] + ADP [cytosol] + H+ [cytosol] + Phosphate [cytosol]. Acetoin efflux  via ABC system, encoded by k141_122_29 and k141_538_22.
- L-Arginine [extracellular space] + L Ornithine [cytosol] <=> L-Arginine [cytosol] + L Ornithine [extracellular space]. Arginineornithine antiporter, encoded by k141_330_15.
- H+ [extracellular space] + L Ornithine [extracellular space] => H+ [cytosol] + L Ornithine [cytosol]. Ornithine transport in via proton symport, encoded by k141_330_15.
- Cadmium [cytosol] + H+ [extracellular space] + Potassium [extracellular space] => Cadmium [extracellular space] + H+ [cytosol] + Potassium [cytosol]. Cadminum transport out via antiport, encoded by k141_247_17.
- Potassium [extracellular space] <=> Potassium [cytosol]. Potassium transport via uniport (facilitated diffusion), encoded by k141_153_11 or k141_373_12.
- Potassium [cytosol] + Sodium [extracellular space] => Potassium [extracellular space] + Sodium [cytosol]. NAKtr, encoded by k141_69_15.
- ATP [cytosol] + H2O [cytosol] + Potassium [extracellular space] => ADP [cytosol] + H+ [cytosol] + Potassium [cytosol] + Phosphate [cytosol]. Potassium ABC transporter (EC 3.6.3.10, 3.6.3.12), encoded by k141_247_80 or k141_247_81 or (k141_247_80 and k141_247_81) or (k141_247_80 and k141_247_81 and k141_247_82).
- Potassium [cytosol] + Ammonium [extracellular space] => Potassium [extracellular space] + Ammonium [cytosol]. Ammonium transport out via K+ antiport, encoded by k141_69_41.
- H+ [extracellular space] + Potassium [extracellular space] + Zinc [cytosol] => H+ [cytosol] + Potassium [cytosol] + Zinc [extracellular space]. Zinc transport out via antiport, encoded by k141_247_17.
- ATP [cytosol] + H2O [cytosol] + Zinc [extracellular space] => ADP [cytosol] + H+ [cytosol] + Phosphate [cytosol] + Zinc [cytosol]. Zinc transport via ABC system (EC 3.6.3.5), encoded by k141_11_7 or k141_411_234 or k141_460_131 or (k141_11_5 and k141_411_234) or (k141_411_234 and k141_411_235) or (k141_411_234 and k141_411_335) or (k141_11_5 and k141_411_233 and k141_411_234) or (k141_356_56 and k141_460_138 and k141_460_139 and k141_460_140 and k141_460_141).
- ATP [cytosol] + Choline [extracellular space] + H2O [cytosol] => ADP [cytosol] + Choline [cytosol] + H+ [cytosol] + Phosphate [cytosol]. Choline transport via ABC system, encoded by k141_226_10 or (k141_226_10 and k141_226_11) or (k141_226_10 and k141_226_8) or (k141_123_7 and k141_226_10 and k141_226_9).
- ATP [cytosol] + Choline [cytosol] + H2O [cytosol] => ADP [cytosol] + Choline [extracellular space] + H+ [cytosol] + Phosphate [cytosol]. T00114b, encoded by k141_226_10.
- Co2+ [cytosol] <=> Co2+ [extracellular space]. Cobalt (Co+2) transport via diffusion (extracellular to cytoplasm), encoded by k141_139_18 or k141_343_46.
- ATP [cytosol] + Co2+ [extracellular space] + H2O [cytosol] => ADP [cytosol] + Co2+ [cytosol] + H+ [cytosol] + Phosphate [cytosol]. Cobalt transport via ABC system, encoded by k141_538_49 or k141_549_44 or (k141_156_33 and k141_181_242) or (k141_356_56 and k141_460_138 and k141_460_139 and k141_460_140 and k141_460_141).
- ATP [cytosol] + Copper [extracellular space] + H2O [cytosol] => ADP [cytosol] + Copper [cytosol] + H+ [cytosol] + Phosphate [cytosol]. Copper transport via ABC system (EC 3.6.3.4), encoded by k141_69_9.
- ATP [cytosol] + Copper [cytosol] + H2O [cytosol] => ADP [cytosol] + Copper [extracellular space] + H+ [cytosol] + Phosphate [cytosol]. Copper export via ATPase (EC 3.6.3.4), encoded by k141_69_9.
- L-Lactate [extracellular space] <=> L-Lactate [cytosol]. LACLt2, encoded by k141_172_71.
- H+ [extracellular space] + L-Lactate [cytosol] => H+ [cytosol] + L-Lactate [extracellular space]. L LACt3, encoded by k141_276_4.
- 2 H+ [extracellular space] + L-Lactate [cytosol] + L-Malate [extracellular space] + Sodium [cytosol] => 2 H+ [cytosol] + L-Lactate [extracellular space] + L-Malate [cytosol] + Sodium [extracellular space]. Malate HNa lactate antiporter, encoded by k141_194_1.
- ATP [cytosol] + H2O [cytosol] + Magnesium [extracellular space] => ADP [cytosol] + H+ [cytosol] + Magnesium [cytosol] + Phosphate [cytosol]. Magnesium transport via ABC system (EC 3.6.3.2), encoded by k141_147_111.
- Magnesium [cytosol] <=> Magnesium [extracellular space]. Magnesium transport in/out via permease (no H+), encoded by k141_139_18 or k141_343_46 or k141_450_29.
- ATP [cytosol] + H2O [cytosol] + Manganese [extracellular space] => ADP [cytosol] + H+ [cytosol] + Manganese [cytosol] + Phosphate [cytosol]. Manganese transport via ABC system (EC 3.6.3.35), encoded by k141_290_35 or k141_411_234 or (k141_11_6 and k141_11_7) or (k141_11_5 and k141_11_8 and k141_247_9) or (k141_11_6 and k141_11_8 and k141_411_234).
- ATP [cytosol] + H2O [cytosol] + Manganese [cytosol] => ADP [cytosol] + H+ [cytosol] + Manganese [extracellular space] + Phosphate [cytosol]. T0034b (EC 3.6.3.35), encoded by k141_411_235.
- H+ [extracellular space] + Manganese [extracellular space] => H+ [cytosol] + Manganese [cytosol]. Manganese transport in via proton symport, encoded by k141_49_27.
- 2 H+ [extracellular space] + Manganese [cytosol] => 2 H+ [cytosol] + Manganese [extracellular space]. Mn2t, encoded by k141_49_27.
- ATP [cytosol] + H2O [cytosol] + Molybdate [extracellular space] => ADP [cytosol] + H+ [cytosol] + Molybdate [cytosol] + Phosphate [cytosol]. Molybdate transport via ABC system (EC 3.6.3.29), encoded by k141_247_4 or k141_247_5 or (k141_137_82 and k141_181_184) or (k141_137_82 and k141_247_4) or (k141_181_184 and k141_247_5) or (k141_247_4 and k141_247_5) or (k141_247_5 and k141_247_6) or (k141_247_5 and k141_411_87) or (k141_247_4 and k141_247_5 and k141_247_6).
- ATP [cytosol] + H2O [cytosol] + Molybdate [cytosol] => ADP [cytosol] + H+ [cytosol] + Molybdate [extracellular space] + Phosphate [cytosol]. T06232b (EC 3.6.3.29), encoded by k141_247_5 and k141_411_87.
- ATP [cytosol] + H2O [cytosol] + Nickel [extracellular space] => ADP [cytosol] + H+ [cytosol] + Nickel [cytosol] + Phosphate [cytosol]. Nickel transport via ABC system (EC 3.6.3.24), encoded by k141_345_7 or (k141_460_140 and k141_48_50 and k141_549_75) or (k141_460_138 and k141_460_140 and k141_460_141 and k141_538_60) or (k141_356_56 and k141_460_138 and k141_460_139 and k141_460_140 and k141_460_141).
- Nickel [cytosol] <=> Nickel [extracellular space]. Nickel transport in/out via permease(noH+), encoded by k141_139_18.
- H+ [extracellular space] + Nitrite [extracellular space] => H+ [cytosol] + Nitrite [cytosol]. Nitrite transport in via proton symport, reversible, encoded by k141_137_18 or k141_362_42 or k141_460_31.
- H+ [extracellular space] + Nitrite [cytosol] => H+ [cytosol] + Nitrite [extracellular space]. Nitrite transport out via proton antiport, encoded by k141_460_31.
- ATP [cytosol] + H2O [cytosol] + D-Ribose [extracellular space] => ADP [cytosol] + H+ [cytosol] + Phosphate [cytosol] + D-Ribose [cytosol]. D-ribose transport via ABC system (EC 3.6.3.17), encoded by k141_48_68 or (k141_278_3 and k141_278_4) or (k141_48_68 and k141_48_74) or (k141_172_30 and k141_272_21 and k141_311_22) or (k141_278_3 and k141_278_4 and k141_278_5) or (k141_290_9 and k141_460_111 and k141_460_113) or (k141_278_2 and k141_278_3 and k141_278_4 and k141_278_5).
- ATP [cytosol] + H2O [cytosol] + D-Ribose [cytosol] => ADP [cytosol] + H+ [cytosol] + Phosphate [cytosol] + D-Ribose [extracellular space]. D ribose transport out via ABC system, encoded by k141_278_2 and k141_278_3 and k141_278_4 and k141_278_5.

Subsystem: Transport